One subsystem of 1263095.0 (lanl/friendlyNets), a genome-scale metabolic model of Paraprevotella clara CAG:116: 21 reactions and 11 genes.
The model file names no subsystems; reactions are grouped by the subsystem or pathway that their identifiers have in BiGG, VMH, KEGG or MetaCyc, so a group may be only a fragment of its pathway.

- Cob(I)yrinate diamide + ATP + H+ -> Triphosphate + Adenosyl cobyrinate diamide in the cytosol. ATP:cob(I)yrinic acid-a,c-diamide Cobeta-adenosyltransferase (EC 2.5.1.17), encoded by CCZ02426.1.
- 4 H2O + 4 ATP + 4 L-Glutamine + Adenosyl cobyrinate diamide -> 4 ADP + 4 Phosphate + 4 L-Glutamate + 4 H+ + Adenosylcobyric acid in the cytosol. adenosylcobyric acid synthase (glutamine-hydrolysing) (EC 6.3.5.10), encoded by CCZ00422.1.
- tRNA-Glu + ATP + L-Glutamate -> L-Glutamyl-tRNA-Glu + PPi + AMP + H+ in the cytosol. L-Glutamate:tRNA(Glu) ligase (AMP-forming) (EC 6.1.1.17, 6.1.1.24), encoded by CCZ02415.1.
- (R)-1-Aminopropan-2-yl phosphate + Adenosylcobyric acid + ATP -> Adenosyl cobinamide phosphate + ADP + Phosphate + H+ in the cytosol. adenosylcobyric acid:(R)-1-aminopropan-2-yl phosphate ligase (EC 6.3.1.10), encoded by CCZ00421.1.
- GTP + Adenosyl cobinamide phosphate -> Adenosylcobinamide-GDP + PPi + H+ in the cytosol. Adenosyl cobinamide phosphate guanyltransferase (EC 2.7.7.62), encoded by CCZ00406.1.
- alpha-Ribazole + Adenosylcobinamide-GDP <-> Calomide + H+ + GMP in the cytosol. Adenosylcobalamin 5'-phosphate synthase (EC 2.7.8.26), encoded by CCZ00408.1.
- 1-Aminopropan-2-ol + ATP + Adenosylcobyric acid -> ADP + Phosphate + H+ + Adenosyl cobinamide in the cytosol. adenosylcobyric acid:(R)-1-aminopropan-2-ol ligase (ADP-forming) (EC 6.3.1.10), encoded by CCZ00421.1.
- Adenosyl cobinamide + ATP -> ADP + H+ + Adenosyl cobinamide phosphate in the cytosol. Adenosyl cobinamide kinase (EC 2.7.1.156), encoded by CCZ00406.1.
- GTP + Adenosyl cobinamide -> GDP + H+ + Adenosyl cobinamide phosphate in the cytosol. rxn04413 (EC 2.7.1.156), encoded by CCZ00406.1.
- L-Threonine phosphate + H+ -> CO2 + (R)-1-Aminopropan-2-yl phosphate in the cytosol. L-threonine-O-3-phosphate carboxy-lyase (EC 4.1.1.81), encoded by CCZ00420.1.
- Cobinamide + ATP + H+ -> Triphosphate + Adenosyl cobinamide in the cytosol. ATP:cobinamide Cobeta-adenosyltransferase (EC 2.5.1.17), encoded by CCZ02426.1.
- ATP + Cbl -> Calomide + Triphosphate in the cytosol. ATP:cob(I)alamin Co-beta-adenosyltransferase (EC 2.5.1.17), encoded by CCZ02426.1.
- Dimethylbenzimidazole + Nicotinate ribonucleotide <-> H+ + Niacin + alpha-Ribazole 5'-phosphate in the cytosol. Nicotinate-nucleotide:dimethylbenzimidazole phospho-D-ribosyltransferase (EC 2.4.2.21), encoded by CCZ00407.1.
- alpha-Ribazole 5'-phosphate + H2O -> alpha-Ribazole + Phosphate in the cytosol. alpha-ribazole 5-phosphate phosphatase (EC 3.1.3.73), encoded by CCZ00409.1 or CCZ01298.1.
- 2 5-Aminolevulinate -> 2 H2O + H+ + Porphobilinogen in the cytosol. 5-aminolevulinate hydro-lyase (adding 5-aminolevulinate and cyclizing; porphobilinogen-forming) (EC 4.2.1.24), no gene assigned.
- 4 Porphobilinogen + H2O -> 4 NH3 + Hydroxymethylbilane in the cytosol. porphobilinogen:(4-[2-carboxyethyl]-3-[carboxymethyl]pyrrol-2-yl)methyltransferase (hydrolysing) (EC 2.5.1.61, 4.3.1.8), no gene assigned.
- Hydroxymethylbilane <-> UroporphyrinogenIII + H2O in the cytosol. Hydroxymethylbilane hydro-lyase(cyclizing) (EC 4.2.1.75), encoded by CCZ01035.1.
- 2 S-Adenosyl-L-methionine + UroporphyrinogenIII -> 2 S-Adenosyl-homocysteine + H+ + Precorrin 2 in the cytosol. S-Adenosyl-L-methionine:uroporphyrin-III C-methyltransferase (EC 2.1.1.107), no gene assigned.
- Precorrin 2 + NAD -> Sirohydrochlorin + NADH + 2 H+ in the cytosol. S-Adenosyl-L-methionine:uroporphyrin-III C-methyltransferase (EC 1.3.1.76), no gene assigned.
- Sirohydrochlorin + Fe2+ -> 2 H+ + Siroheme in the cytosol. S-Adenosyl-L-methionine:uroporphyrin-III C-methyltransferase (EC 4.99.1.4), no gene assigned.
- NAD + 7(1)-Hydroxychlorophyll a -> NADH + H+ + Chlorophyll b in the cytosol. 7(1)-hydroxychlorophyll-a:NAD+ oxidoreductase (EC 1.1.1.294), no gene assigned.

Subsystem: Porphyrin and chlorophyll metabolism